One subsystem of Lactobacillus paracasei subsp. paracasei Lpp71 (Tjmoutinho/Lactobacillus), a genome-scale metabolic model of Lacticaseibacillus paracasei subsp. paracasei Lpp71: 6 reactions and 8 genes.
The model file names no subsystems; reactions are grouped by the subsystem or pathway that their identifiers have in BiGG, VMH, KEGG or MetaCyc, so a group may be only a fragment of its pathway.

reaction | equation | compartment | EC | gene rule | PMID
Shikimate:NADP+ 3-oxidoreductase | NADP + Shikimate <=> NADPH + H+ + 3-Dehydroshikimate | cytosol | 1.1.1.25, 1.1.1.282 | 1256207_._3_._peg_._1268 or 1256207_._3_._peg_._1271 | -
L-arogenate:2-oxoglutarate aminotransferase | Oxaloacetate + Pretyrosine <=> L-Aspartate + Prephenate | cytosol | 2.6.1.57, 2.6.1.78 | 1256207_._3_._peg_._2129 or 1256207_._3_._peg_._2363 | -
N-(5-Phospho-beta-D-ribosyl)anthranilate ketol-isomerase | N-5-phosphoribosyl-anthranilate <=> 1-(2-carboxyphenylamino)-1-deoxyribulose 5-phosphate | cytosol | 5.3.1.24 | 1256207_._3_._peg_._69 | -
1-(2-Carboxyphenylamino)-1-deoxy-D-ribulose-5-phosphate carboxy-lyase(cyclizing) | H+ + 1-(2-carboxyphenylamino)-1-deoxyribulose 5-phosphate => H2O + CO2 + Indoleglycerol phosphate | cytosol | 4.1.1.48 | 1256207_._3_._peg_._68 | -
(1S,2R)-1-C-(indol-3-yl)glycerol 3-phosphate D-glyceraldehyde-3-phosphate-lyase | Indoleglycerol phosphate <=> Glyceraldehyde3-phosphate + indol | cytosol | 4.1.2.8, 4.2.1.20 | 1256207_._3_._peg_._70 and 1256207_._3_._peg_._71 | -
L-serine hydro-lyase (adding indole; L-tryptophan-forming) | L-Serine + indol => H2O + L-Tryptophan | cytosol | 4.2.1.122, 4.2.1.20 | 1256207_._3_._peg_._70 and 1256207_._3_._peg_._71 | -

Genes: 1256207_._3_._peg_._70, 1256207_._3_._peg_._71, 1256207_._3_._peg_._1268, 1256207_._3_._peg_._1271, 1256207_._3_._peg_._2129, 1256207_._3_._peg_._2363, 1256207_._3_._peg_._69, 1256207_._3_._peg_._68

Subsystem: Phenylalanine, tyrosine and tryptophan biosynthesis